# Cardiolipin Biosynthesis CL(20:4(5Z,8Z,11Z,14Z)/20:2(11Z,14Z)/18:4(6Z,9Z,12Z,15Z)/20:5(5Z,8Z,11Z,14Z,17Z)) (SMP0713229)

Organism: Rattus norvegicus
Category: Metabolite Pathway / Metabolic

## Description
Cardiolipin (CL) is an important component of the inner mitochondrial membrane where it constitutes about 20% of the total lipid composition. It is essential for the optimal function of numerous enzymes that are involved in mitochondrial energy metabolism (Wikipedia). Cardiolipin biosynthesis occurs mainly in the mitochondria, but there also exists an alternative synthesis route for CDP-diacylglycerol that takes place in the endoplasmic reticulum. This second route may supplement this pathway. All membrane-localized enzymes are coloured dark green in the image. First, dihydroxyacetone phosphate (or glycerone phosphate) from glycolysis is used by the cytosolic enzyme glycerol-3-phosphate dehydrogenase [NAD(+)] to synthesize sn-glycerol 3-phosphate. Second, the mitochondrial outer membrane enzyme glycerol-3-phosphate acyltransferase esterifies an acyl-group to the sn-1 position of sn-glycerol 3-phosphate to form 1-acyl-sn-glycerol 3-phosphate (lysophosphatidic acid or LPA). Third, the enzyme 1-acyl-sn-glycerol-3-phosphate acyltransferase converts LPA into phosphatidic acid (PA or 1,2-diacyl-sn-glycerol 3-phosphate) by esterifying an acyl-group to the sn-2 position of the glycerol backbone. PA is then transferred to the inner mitochondrial membrane to continue cardiolipin synthesis. Fourth, magnesium-dependent phosphatidate cytidylyltransferase catalyzes the conversion of PA into CDP-diacylglycerol. Fifth, CDP-diacylglycerol--glycerol-3-phosphate 3-phosphatidyltransferase synthesizes phosphatidylglycerophosphate (PGP). Sixth, phosphatidylglycerophosphatase and protein-tyrosine phosphatase dephosphorylates PGP to form phosphatidylglycerol (PG). Last, cardiolipin synthase catalyzes the synthesis of cardiolipin by transferring a phosphatidyl group from a second CDP-diacylglycerol to PG. It requires a divalent metal cation cofactor.

## References
PMID 15057822, PMID 22673903, PMID 15489334, PMID 15632090